Pathway: Nucleotide metabolism - Halorubrum sp. 2020YC2
KEGG pathway hazz01232
Organism: Halorubrum sp. 2020YC2 (Prokaryotes > Archaea > Methanobacteriota > Halorubrum)
Genes are placed on KEGG's reference pathway by orthology. The organism may not use every step.
Class: Pathway map

Deoxyribonucleotide biosynthesis, ADP/GDP/CDP/UDP => dATP/dGTP/dCTP/dUTP (module M00053, complete in this genome)
Step 1: ADP => dADP. dADP + Thioredoxin disulfide + H2O <=> Thioredoxin + ADP (R02017, EC 1.17.4.1). Catalysed by ribonucleoside-diphosphate reductase alpha chain: KI388_11710, KI388_12960; ribonucleoside-diphosphate reductase beta chain: KI388_12955.
Step 2: dADP <=> dATP. ATP + dADP <=> ADP + dATP (R01137, EC 2.7.4.6). Catalysed by nucleoside-diphosphate kinase: ndk (KI388_09015).
Step 3: New starting compound: GDP => dGDP. dGDP + Thioredoxin disulfide + H2O <=> GDP + Thioredoxin (R02019, EC 1.17.4.1). Catalysed by ribonucleoside-diphosphate reductase alpha chain: KI388_11710, KI388_12960; ribonucleoside-diphosphate reductase beta chain: KI388_12955.
Step 4: dGDP <=> dGTP. ATP + dGDP <=> ADP + dGTP (R01857, EC 2.7.4.6). Catalysed by nucleoside-diphosphate kinase: ndk.
Step 5: New starting compound: CDP => dCDP. dCDP + Thioredoxin disulfide + H2O <=> Thioredoxin + CDP (R02024, EC 1.17.4.1). Catalysed by ribonucleoside-diphosphate reductase alpha chain: KI388_11710, KI388_12960; ribonucleoside-diphosphate reductase beta chain: KI388_12955.
Step 6: dCDP <=> dCTP. ATP + dCDP <=> ADP + dCTP (R02326, EC 2.7.4.6). Catalysed by nucleoside-diphosphate kinase: ndk.
Step 7: New starting compound: UDP <=> dUDP. dUDP + Thioredoxin disulfide + H2O <=> Thioredoxin + UDP (R02018, EC 1.17.4.1). Catalysed by ribonucleoside-diphosphate reductase alpha chain: KI388_11710, KI388_12960; ribonucleoside-diphosphate reductase beta chain: KI388_12955.
Step 8: dUDP <=> dUTP. ATP + dUDP <=> ADP + dUTP (R02331, EC 2.7.4.6). Catalysed by nucleoside-diphosphate kinase: ndk.

Pyrimidine deoxyribonucleotide biosynthesis, UDP => dTTP (module M00938, complete in this genome)
Step 1: UDP <=> dUDP. Reaction R02018 (KI388_11710, KI388_12960, KI388_12955), as in step 7 of module M00053.
Step 2: dUDP <=> dUTP. Reaction R02331 (ndk), as in step 8 of module M00053.
Step 3: dUTP => dUMP. dUTP + H2O <=> dUMP + Diphosphate (R02100, EC 3.6.1.23). Catalysed by dUTP diphosphatase: KI388_14210.
Step 4: dUMP => dTMP. dUMP + 5,10-Methylenetetrahydrofolate <=> Dihydrofolate + dTMP (R02101, EC 2.1.1.45). Catalysed by thymidylate synthase: thyA (KI388_09255).
Step 5: dTMP => dTDP. ATP + dTMP <=> ADP + dTDP (R02094, EC 2.7.4.9). Catalysed by dTMP kinase: tmk (KI388_08045).
Step 6: dTDP <=> dTTP. ATP + dTDP <=> ADP + dTTP (R02093, EC 2.7.4.6). Catalysed by nucleoside-diphosphate kinase: ndk.

Pyrimidine ribonucleotide biosynthesis, UMP => UDP/UTP,CDP/CTP (module M00052, complete in this genome)
Step 1: UMP <=> UDP. ATP + UMP <=> ADP + UDP (R00158, EC 2.7.4.22). Catalysed by uridylate kinase: pyrH (KI388_11655).
Step 2: UDP <=> UTP. ATP + UDP <=> ADP + UTP (R00156, EC 2.7.4.6). Catalysed by nucleoside-diphosphate kinase: ndk.
Step 3: UTP => CTP. ATP + UTP + Ammonia <=> ADP + Orthophosphate + CTP (R00571, EC 6.3.4.2). Catalysed by CTP synthase: KI388_11715. Alternatively: ATP + UTP + L-Glutamine + H2O <=> ADP + Orthophosphate + CTP + L-Glutamate (R00573, EC 6.3.4.2). Catalysed by CTP synthase: KI388_11715.
Step 4: CTP <=> CDP. ATP + CDP <=> ADP + CTP (R00570, EC 2.7.4.6). Catalysed by nucleoside-diphosphate kinase: ndk.

Adenine ribonucleotide biosynthesis, IMP => ADP,ATP (module M00049, complete in this genome)
Step 1: IMP => N6-(1,2-Dicarboxyethyl)-AMP. GTP + IMP + L-Aspartate <=> GDP + Orthophosphate + N6-(1,2-Dicarboxyethyl)-AMP (R01135, EC 6.3.4.4). Catalysed by adenylosuccinate synthase: KI388_05160.
Step 2: N6-(1,2-Dicarboxyethyl)-AMP => AMP. N6-(1,2-Dicarboxyethyl)-AMP <=> Fumarate + AMP (R01083, EC 4.3.2.2). Catalysed by adenylosuccinate lyase: purB (KI388_02615).
Step 3: AMP <=> ADP. ATP + AMP <=> 2 ADP (R00127, EC 2.7.4.3). Catalysed by adenylate kinase: KI388_10930, KI388_12225; adenylate kinase: KI388_05100.
Step 4: ADP <=> ATP. ATP + NDP <=> ADP + Nucleoside triphosphate (R00331, EC 2.7.4.6). Catalysed by nucleoside-diphosphate kinase: ndk.

Guanine ribonucleotide biosynthesis, IMP => GDP,GTP (module M00050, partly present)
Step 1: IMP => Xanthosine 5'-phosphate. IMP + NAD+ + H2O <=> Xanthosine 5'-phosphate + NADH + H+ (R01130, EC 1.1.1.205). Catalysed by IMP dehydrogenase: guaB (KI388_03450).
Step 2: Xanthosine 5'-phosphate => GMP. ATP + Xanthosine 5'-phosphate + Ammonia <=> AMP + Diphosphate + GMP (R01230, EC 6.3.5.2). Catalysed by GMP synthase (glutamine-hydrolysing): KI388_01445, KI388_02290, guaA (KI388_11720). Alternatively: ATP + Xanthosine 5'-phosphate + L-Glutamine + H2O <=> AMP + Diphosphate + GMP + L-Glutamate (R01231, EC 6.3.5.2). Catalysed by GMP synthase (glutamine-hydrolysing): KI388_01445, KI388_02290, guaA.
Step 3: GMP <=> GDP. Reaction R00332. No gene is listed for this step.
Step 4: GDP <=> GTP. ATP + GDP <=> ADP + GTP (R00330, EC 2.7.4.6). Catalysed by nucleoside-diphosphate kinase: ndk.

Further reactions
  IMP => Inosine. IMP + H2O <=> Inosine + Orthophosphate (R01126, EC 3.1.3.5). Catalysed by 5'/3'-nucleotidase: surE (KI388_05910), surE (KI388_11490).
  AMP => Adenosine. AMP + H2O <=> Adenosine + Orthophosphate (R00183, EC 3.1.3.5). Catalysed by 5'/3'-nucleotidase: surE.
  GMP => Guanosine. GMP + H2O <=> Guanosine + Orthophosphate (R01227, EC 3.1.3.5). Catalysed by 5'/3'-nucleotidase: surE.
  Guanosine <=> Guanine. Guanosine + Orthophosphate <=> Guanine + alpha-D-Ribose 1-phosphate (R02147, EC 2.4.2.15). Catalysed by guanosine phosphorylase: KI388_11455.
  Adenine <=> AMP. AMP + Diphosphate <=> Adenine + 5-Phospho-alpha-D-ribose 1-diphosphate (R00190, EC 2.4.2.7). Catalysed by adenine phosphoribosyltransferase: KI388_04675.
  dGMP => Deoxyguanosine. dGMP + H2O <=> Deoxyguanosine + Orthophosphate (R01968, EC 3.1.3.5). Catalysed by 5'/3'-nucleotidase: surE.
  Uracil => UMP. UMP + Diphosphate <=> Uracil + 5-Phospho-alpha-D-ribose 1-diphosphate (R00966, EC 2.4.2.9). Catalysed by uracil phosphoribosyltransferase: upp (KI388_13430).
  UMP => Uridine. UMP + H2O <=> Uridine + Orthophosphate (R00963, EC 3.1.3.5). Catalysed by 5'/3'-nucleotidase: surE.
  Uridine => UMP. ATP + Uridine <=> ADP + UMP (R00964, EC 2.7.1.48). Catalysed by uridine kinase: udk (KI388_07000).
  Uridine => UMP. GTP + Uridine <=> GDP + UMP (R00968, EC 2.7.1.48). Catalysed by uridine kinase: udk.
  Uridine <=> Uracil. Uridine + Orthophosphate <=> Uracil + alpha-D-Ribose 1-phosphate (R01876, EC 2.4.2.3). Catalysed by uridine phosphorylase: KI388_02380.
  CMP => Cytidine. CMP + H2O <=> Cytidine + Orthophosphate (R00511, EC 3.1.3.5). Catalysed by 5'/3'-nucleotidase: surE.
  Cytidine => CMP. ATP + Cytidine <=> ADP + CMP (R00513, EC 2.7.1.48). Catalysed by uridine kinase: udk.
  CMP <=> CDP. ATP + CMP <=> ADP + CDP (R00512, EC 2.7.4.25). Catalysed by CMP/dCMP kinase: KI388_05360, KI388_08690.
  Cytidine => CMP. GTP + Cytidine <=> GDP + CMP (R00517, EC 2.7.1.48). Catalysed by uridine kinase: udk.
  Cytidine => Uridine. Cytidine + H2O <=> Uridine + Ammonia (R01878, EC 3.5.4.5). Catalysed by cytidine deaminase: cdd (KI388_02375).
  dUMP => dUDP. ATP + dUMP <=> ADP + dUDP (R02098, EC 2.7.4.9). Catalysed by dTMP kinase: tmk.
  dUMP => Deoxyuridine. dUMP + H2O <=> Deoxyuridine + Orthophosphate (R02102, EC 3.1.3.5). Catalysed by 5'/3'-nucleotidase: surE.
  Deoxyuridine => dUMP. ATP + Deoxyuridine <=> ADP + dUMP (R02099, EC 2.7.1.21). Catalysed by thymidine kinase: KI388_07055.
  dCMP => Deoxycytidine. dCMP + H2O <=> Deoxycytidine + Orthophosphate (R01664, EC 3.1.3.5). Catalysed by 5'/3'-nucleotidase: surE.
  dCMP <=> dCDP. ATP + dCMP <=> ADP + dCDP (R01665, EC 2.7.4.25). Catalysed by CMP/dCMP kinase: KI388_05360, KI388_08690.
  Deoxycytidine => Deoxyuridine. Deoxycytidine + H2O <=> Deoxyuridine + Ammonia (R02485, EC 3.5.4.5). Catalysed by cytidine deaminase: cdd.
  dCTP => dUTP. dCTP + H2O <=> dUTP + Ammonia (R02325, EC 3.5.4.13). Catalysed by dCTP deaminase: KI388_01390.
  dTMP => Thymidine. dTMP + H2O <=> Thymidine + Orthophosphate (R01569, EC 3.1.3.5). Catalysed by 5'/3'-nucleotidase: surE.
  Thymidine => dTMP. ATP + Thymidine <=> ADP + dTMP (R01567, EC 2.7.1.21). Catalysed by thymidine kinase: KI388_07055.
  Xanthosine 5'-phosphate => Xanthosine. Xanthosine 5'-phosphate + H2O <=> Xanthosine + Orthophosphate (R02719, EC 3.1.3.5). Catalysed by 5'/3'-nucleotidase: surE.
  XTP => Xanthosine 5'-phosphate. XTP + H2O <=> Xanthosine 5'-phosphate + Diphosphate (R02720, EC 3.6.1.66). Catalysed by XTP/dITP diphosphohydrolase: KI388_10835.
  dIDP <=> dITP. ATP + dIDP <=> ADP + dITP (R03530, EC 2.7.4.6). Catalysed by nucleoside-diphosphate kinase: ndk.
  dITP => 2'-Deoxyinosine 5'-phosphate. dITP + H2O <=> 2'-Deoxyinosine 5'-phosphate + Diphosphate (R03531, EC 3.6.1.66). Catalysed by XTP/dITP diphosphohydrolase: KI388_10835.
  2'-Deoxyinosine 5'-phosphate => Deoxyinosine. 2'-Deoxyinosine 5'-phosphate + H2O <=> Deoxyinosine + Orthophosphate (R12958, EC 3.1.3.5). Catalysed by 5'/3'-nucleotidase: surE.
  XTP => XDP. XTP + H2O <=> XDP + Orthophosphate (R12589, EC 3.6.1.73). Catalysed by inosine/xanthosine triphosphatase: KI388_01615.
  ITP => IDP. ITP + H2O <=> IDP + Orthophosphate (R00719, EC 3.6.1.73). Catalysed by inosine/xanthosine triphosphatase: KI388_01615.
  IDP <=> ITP. ATP + IDP <=> ADP + ITP (R00722, EC 2.7.4.6). Catalysed by nucleoside-diphosphate kinase: ndk.
  dAMP <=> dADP. ATP + dAMP <=> ADP + dADP (R01547, EC 2.7.4.3). Catalysed by adenylate kinase: KI388_10930, KI388_12225; adenylate kinase: KI388_05100.
  dAMP => Deoxyadenosine. dAMP + H2O <=> Deoxyadenosine + Orthophosphate (R02088, EC 3.1.3.5). Catalysed by 5'/3'-nucleotidase: surE.

Modules complete in this genome
  Adenine ribonucleotide biosynthesis, IMP => ADP,ATP (M00049)
  Pyrimidine ribonucleotide biosynthesis, UMP => UDP/UTP,CDP/CTP (M00052)
  Deoxyribonucleotide biosynthesis, ADP/GDP/CDP/UDP => dATP/dGTP/dCTP/dUTP (M00053)
  Pyrimidine deoxyribonucleotide biosynthesis, UDP => dTTP (M00938)
